L_lactis_NZ9000 (DriesClose/Validation-PaRMMoSaHN): sucrose degradation I (sucrose phosphotransferase)
Organism: an organism or community that the file does not name
3 reactions and 1 gene.

1. ATP:D-fructose 6-phosphotransferase (rxn00547_c0), EC 2.7.1.4
   ATP + D-Fructose -> H+ + ADP + D-fructose-6-phosphate  (cytosol)
   Genes: KDHFCO_05280

2. ATP:D-fructose 6-phosphotransferase (rxn15081_c0), EC 2.7.1.4
   ATP + D-Fructose -> H+ + ADP + 6-O-phosphonato-beta-D-fructofuranose  (cytosol)
   Genes: KDHFCO_05280

3. ATP:D-fructose 6-phosphotransferase (rxn15435_c0), EC 2.7.1.4
   ATP + FRUCTOSE -> H+ + ADP + 6-O-phosphonato-beta-D-fructofuranose  (cytosol)
   Genes: KDHFCO_05280